Lreu_LR19 (Lactobacillus_reuteri_MM41A_GEM): Histidine metabolism
Organism: Limosilactobacillus reuteri
10 reactions and 13 genes.
The model file names no subsystems; reactions are grouped by the subsystem or pathway that their identifiers have in BiGG, VMH, KEGG or MetaCyc, so a group may be only a fragment of its pathway.

- ATP + Alpha-D-Ribose 5-phosphate ⇌ AMP + H+ + 5-Phospho-alpha-D-ribose 1-diphosphate in the cytosol. Phosphoribosylpyrophosphate synthetase (EC 2.7.6.1), encoded by (DKZ27_02340 or LLMG_RS10225_missing) or (DKZ27_02340 or DKZ27_02620).
- ATP + 5-Phospho-alpha-D-ribose 1-diphosphate → Diphosphate + 1-(5-Phosphoribosyl)-ATP in the cytosol. ATP phosphoribosyltransferase (EC 2.4.2.17), encoded by DKZ27_09020.
- H2O + 1-(5-Phosphoribosyl)-ATP → H+ + Diphosphate + 1-(5-Phosphoribosyl)-AMP in the cytosol. Phosphoribosyl-ATP pyrophosphatase (EC 3.6.1.31), encoded by DKZ27_08990 or DKZ27_08985.
- H2O + H+ + 1-(5-Phosphoribosyl)-AMP → 1-(5-Phosphoribosyl)-5-[(5-phosphoribosylamino)methylideneamino]imidazole-4-carboxamide in the cytosol. phosphoribosyl AMP cyclohydrolase (EC 3.5.4.19), encoded by DKZ27_08990.
- 1-(5-Phosphoribosyl)-5-[(5-phosphoribosylamino)methylideneamino]imidazole-4-carboxamide ⇌ 5-[(5-phospho-1-deoxyribulos-1-ylamino)methylideneamino]-1-(5-phosphoribosyl)imidazole-4-carboxamide in the cytosol. 1-(5-phosphoribosyl)-5-[(5-phosphoribosylamino)methylideneamino)imidazole-4-carboxamide isomerase (EC 5.3.1.16), encoded by DKZ27_09000.
- L-Glutamine + 5-[(5-phospho-1-deoxyribulos-1-ylamino)methylideneamino]-1-(5-phosphoribosyl)imidazole-4-carboxamide → 5-Amino-1-(5-Phospho-D-ribosyl)imidazole-4-carboxamide + D-erythro-1-(Imidazol-4-yl)glycerol 3-phosphate + L-Glutamate + H+ in the cytosol. Imidazole-glycerol-3-phosphate synthase (EC 2.4.2.-, 4.1.3.-), encoded by DKZ27_09005 and DKZ27_08995.
- D-erythro-1-(Imidazol-4-yl)glycerol 3-phosphate → H2O + 3-(Imidazol-4-yl)-2-oxopropyl phosphate in the cytosol. Imidazoleglycerol-phosphate dehydratase (EC 4.2.1.19), encoded by DKZ27_09010.
- L-Glutamate + 3-(Imidazol-4-yl)-2-oxopropyl phosphate → 2-Oxoglutarate + L-Histidinol phosphate in the cytosol. Histidinol-phosphate transaminase (EC 2.6.1.9), encoded by DKZ27_08980.
- H2O + L-Histidinol phosphate → L-Histidinol + Phosphate in the cytosol. Histidinol-phosphatase (EC 3.1.3.15), encoded by DKZ27_09030 or DKZ27_09010.
- H2O + L-Histidinol + 2 Nicotinamide adenine dinucleotide → 3 H+ + L-Histidine + 2 Nicotinamide adenine dinucleotide - reduced in the cytosol. Histidinol dehydrogenase (EC 1.1.1.23), encoded by DKZ27_09015.

Genes: DKZ27_09020, DKZ27_09015, DKZ27_09030, DKZ27_09010, DKZ27_08980, DKZ27_09005, DKZ27_08995, DKZ27_08990, DKZ27_08985, DKZ27_09000, DKZ27_02340, LLMG_RS10225_missing, DKZ27_02620